Propanoate metabolism in Limosilactobacillus ingluviei str. Autruche 4
Subsystem of Lactobacillus ingluviei str. Autruche 4 (Tjmoutinho/Lactobacillus), a genome-scale metabolic model of Limosilactobacillus ingluviei str. Autruche 4. It holds 7 reactions and 10 genes.
The model file names no subsystems; reactions are grouped by the subsystem or pathway that their identifiers have in BiGG, VMH, KEGG or MetaCyc, so a group may be only a fragment of its pathway.

1. (S)-2-Methyl-3-oxopropanoyl-CoA:pyruvate carboxyltransferase, EC 2.1.3.1
   Pyruvate + D-methylmalonyl-CoA <-> Oxaloacetate + Propionyl-CoA  (cytosol)
   Genes: 1203076_._3_._peg_._533

2. Malonyl-CoA:pyruvate carboxytransferase, EC 2.1.3.1
   Pyruvate + Malonyl-CoA <-> Acetyl-CoA + Oxaloacetate  (cytosol)
   Genes: 1203076_._3_._peg_._533

3. propanoyl-CoA:phosphate propanoyltransferase, EC 2.3.1.-, 2.3.1.222, 2.3.1.8
   Phosphate + Propionyl-CoA <-> CoA + Propionyl phosphate  (cytosol)
   Genes: 1203076_._3_._peg_._57 or 1203076_._3_._peg_._965

4. ATP:propanoate phosphotransferase, EC 2.7.2.1, 2.7.2.15
   ATP + Propionate <-> ADP + Propionyl phosphate  (cytosol)
   Genes: 1203076_._3_._peg_._1723

5. 3-oxopropanoate:NADP+ oxidoreductase (CoA-malonylating), EC 1.2.1.-, 1.2.1.18, 1.2.1.75
   NADP + CoA + 3-Oxopropanoate <-> NADPH + H+ + Malonyl-CoA  (cytosol)
   Genes: 1203076_._3_._peg_._234

6. Propane-1,3-diol:NAD+ 1-oxidoreductase, EC 1.1.1.1, 1.1.1.202
   NADH + H+ + Propanal <-> NAD + Optal  (cytosol)
   Genes: 1203076_._3_._peg_._1143

7. 2-Hydroxybutyrate:NAD+ oxidoreductase, EC 1.1.1.27
   NAD + 2-Hydroxybutyrate <-> NADH + H+ + 2-Oxobutyrate  (cytosol)
   Genes: 1203076_._3_._peg_._339 or 1203076_._3_._peg_._529 or 1203076_._3_._peg_._682 or 1203076_._3_._peg_._73